Path2Models BMID000000141113: Butanoate metabolism
Organism: Tetragenococcus halophilus (strain DSM 20338 / JCM 20259 / NCIMB 9735 / NBRC 12172)
12 reactions and 21 genes.
The model assigns no subsystems; reactions are grouped by the KEGG pathway of their KEGG reaction, so a group may be only a fragment of its pathway. Arrows are two-way because the pipeline did not curate directions.

- 2 H(+) + NADH(2-) + succinate(2-) <=> 4-oxobutanoate + H2O + NAD(+) in the intracellular. Succinate-semialdehyde:NAD+ oxidoreductase (EC 1.2.1.16, 1.2.1.24), encoded by TEH_24620.
- H(+) + NADH(2-) + butanoyl-CoA <=> butanal + CoA + NAD(+) in the intracellular. butanal:NAD+ oxidoreductase (CoA-acylating) (EC 1.2.1.10, 1.2.1.57), encoded by TEH_21000.
- H(+) + NADH(2-) + butanal <=> butan-1-ol + NAD(+) in the intracellular. R03544 (EC 1.1.1.-), encoded by TEH_22920.
- H(+) + butanal + NADPH <=> butan-1-ol + NADP(+) in the intracellular. R03545 (EC 1.1.1.-), encoded by TEH_22920 or MetaCyc_GJV6_2136_MONOMER.
- 2 H(+) + succinate(2-) + NADPH <=> 4-oxobutanoate + H2O + NADP(+) in the intracellular. Succinate-semialdehyde:NADP+ oxidoreductase (EC 1.2.1.16, 1.2.1.79), encoded by TEH_24620.
- H(+) + butanoyl-CoA + NADPH <=> butanal + CoA + NADP(+) in the intracellular. butanal:NADP+ oxidoreductase (CoA-acylating) (EC 1.2.1.10, 1.2.1.57), encoded by MetaCyc_GJV6_2136_MONOMER.
- H(+) + CoA + (3S)-3-hydroxy-3-methylglutaryl-CoA(5-) <=> acetoacetyl-CoA(4-) + H2O + acetyl-CoA(4-) in the intracellular. acetyl-CoA:acetoacetyl-CoA C-acetyltransferase (thioester-hydrolysing, carboxymethyl-forming) (EC 2.3.3.10, 4.1.3.5), encoded by TEH_20250.
- CoA + pyruvate <=> acetyl-CoA(4-) + formate in the intracellular. Acetyl-CoA:formate C-acetyltransferase (EC 1.97.1.4, 2.3.1.54), encoded by TEH_15580 or TEH_01210 or TEH_01220 or TEH_01230 or TEH_01240 or TEH_15260 or TEH_15270 or TEH_15280 or TEH_15290 or MetaCyc_GJV6_1574_MONOMER.
- H(+) + CO(2) + reduced ferredoxin + acetyl-CoA(4-) <=> CoA + oxidized ferredoxin + pyruvate in the intracellular. pyruvate:ferredoxin 2-oxidoreductase (CoA-acetylating) (EC 1.2.7.-, 1.2.7.1), encoded by TEH_01210 or TEH_01220 or TEH_01230 or TEH_01240 or TEH_15260 or TEH_15270 or TEH_15280 or TEH_15290 or TEH_15580 or TEH_06430.
- H(+) + 2 pyruvate <=> CO(2) + 2-acetyllactate in the intracellular. pyruvate:pyruvate acetaldehydetransferase (decarboxylating) (EC 2.2.1.6, 4.1.3.18), encoded by MetaCyc_GJV6_646_MONOMER.
- H(+) + 2-acetyllactate <=> CO(2) + (R)-acetoin in the intracellular. 2-Acetolactate carboxy-lyase (EC 4.1.1.5), encoded by TEH_05950 or MetaCyc_GJV6_597_MONOMER.
- succinate(2-) + Ubiquinone <=> Ubiquinol + fumarate(2-) in the intracellular. Succinate:ubiquinone oxidoreductase (EC 1.3.5.1), encoded by TEH_04750 or TEH_04760.